Glycerophospholipid metabolism in Acinetobacter baumannii ABNIH16 (part 1 of 2)
Subsystem of AGORA2 Acinetobacter baumannii ABNIH16, a genome-scale metabolic model of Acinetobacter baumannii ABNIH16, version 2.01. It holds 182 reactions and 24 genes.

- 14-methyl-hexa-decanoyl-ACP + CoA <-> acyl carrier protein + fa12coa,Anteiso-C17:0 CoA Anteisoheptadecanoyl-CoA in the cytosol. 14-methyl-hexa-decanoyl-ACP[acyl-carrier-protein] transferase (EC 2.3.1.180), encoded by ABNIH16_RS30010 or ABNIH16_RS34545. MetaNetX MNXR53361.
- 2-methylbutanoyl-CoA(4-) + acyl carrier protein <-> 2-methylbutanoyl-ACP,2-methylbutyryl-ACP + CoA in the cytosol. 2-methylbutanoyl-CoA[acyl-carrier-protein] transferase (EC 2.3.1.180), encoded by ABNIH16_RS34545 or ABNIH16_RS30010. MetaNetX MNXR53357.
- 12-methyl-tetra-decanoyl-ACP + CoA <-> acyl carrier protein + fa4coa,Anteiso-C15:0 CoA Anteisopentadecanoyl-CoA in the cytosol. 12-methyl-tetra-decanoyl-ACP[acyl-carrier-protein] transferase (EC 2.3.1.180), encoded by ABNIH16_RS34545 or ABNIH16_RS30010. MetaNetX MNXR53360.
- acyl carrier protein + isobutyryl-CoA(4-) <-> 2-methylpropionyl-ACP,isobutyryl-ACP + CoA in the cytosol. 2-methylpropionyl-CoA[acyl-carrier-protein] transferase (EC 2.3.1.180), encoded by ABNIH16_RS30010 or ABNIH16_RS34545. MetaNetX MNXR53359.
- 14-methyl-pentadecanoyl-ACP + CoA <-> acyl carrier protein + fa6coa,Iso-C16:0 CoA Isohexadecanoyl-CoA in the cytosol. 14-methyl-pentadecanoyl-ACP[acyl-carrier-protein] transferase (EC 2.3.1.180), encoded by ABNIH16_RS34545 or ABNIH16_RS30010. MetaNetX MNXR53365.
- 15-methyl-hexa-decanoyl-ACP + CoA <-> acyl carrier protein + fa11coa, Iso-C17:0 CoA Isoheptadecanoyl-CoA in the cytosol. 15-methyl-hexa-decanoyl-ACP[acyl-carrier-protein] transferase (EC 2.3.1.180), encoded by ABNIH16_RS30010 or ABNIH16_RS34545. MetaNetX MNXR53363.
- 13-methyl-tetra-decanoyl-ACP + CoA <-> acyl carrier protein + fa3coa,Iso-C15:0 CoA Isopentadecanoyl-CoA in the cytosol. 13-methyl-tetra-decanoyl-ACP[acyl-carrier-protein] transferase (EC 2.3.1.180), encoded by ABNIH16_RS34545 or ABNIH16_RS30010. MetaNetX MNXR53362.
- 12-methyl-tridecanoyl-ACP + CoA <-> acyl carrier protein + fa1coa,Iso-C14:0 CoA Isotetradecanoyl-CoA in the cytosol. 12-methyl-tridecanoyl-ACP[acyl-carrier-protein] transferase (EC 2.3.1.180), encoded by ABNIH16_RS30010 or ABNIH16_RS34545. MetaNetX MNXR53364.
- acyl carrier protein + Isovaleryl-CoA <-> 3-methylbutanoyl-ACP,isovaleryl-ACP + CoA in the cytosol. 3-methylbutanoyl-CoA[acyl-carrier-protein] transferase (EC 2.3.1.180), encoded by ABNIH16_RS34545 or ABNIH16_RS30010. MetaNetX MNXR53358.
- CoA + Palmitoyl-ACP (n-C16:0ACP) <-> acyl carrier protein + Palmitoyl-CoA (n-C16:0CoA) in the cytosol. hexadecanoyl-ACP[acyl-carrier-protein] transferase (EC 2.3.1.180), encoded by ABNIH16_RS34545 or ABNIH16_RS30010. MetaNetX MNXR78083.
- CoA + Octadecanoyl-ACP (n-C18:0ACP) <-> acyl carrier protein + Stearoyl-CoA (n-C18:0CoA) in the cytosol. stearyl-ACP[acyl-carrier-protein] transferase (EC 2.3.1.180), encoded by ABNIH16_RS34545 or ABNIH16_RS30010. MetaNetX MNXR53368.
- CoA + Myristoyl-ACP (n-C14:0ACP) <-> acyl carrier protein + Tetradecanoyl-CoA (n-C14:0CoA) in the cytosol. tetradecanoyl-ACP[acyl-carrier-protein] transferase (EC 2.3.1.180), encoded by ABNIH16_RS34545 or ABNIH16_RS30010. MetaNetX MNXR53366.
- 1-tetradecanoyl-sn-glycerol 3-phosphate + Tetradecanoyl-CoA (n-C14:0CoA) -> CoA + 1,2-ditetradecanoyl-sn-glycerol 3-phosphate in the cytosol. myristoyl-1-acylglycerol-3-phosphate O-acyltransferase (EC 2.3.1.51), encoded by ABNIH16_RS32065 or ABNIH16_RS36360. MetaNetX MNXR94333.
- CTP + H+ + 1,2-ditetradecanoyl-sn-glycerol 3-phosphate -> CDP-1,2-ditetradecanoylglycerol + Diphosphate in the cytosol. CDP-diacylglycerol synthetase (n-C14:0) (EC 2.7.7.41), encoded by ABNIH16_RS29365. MetaNetX MNXR82152.
- CDP-1,2-ditetradecanoylglycerol + Glycerol 3-phosphate -> CMP + H+ + Phosphatidylglycerophosphate (ditetradecanoyl, n-C14:0) in the cytosol. Phosphatidylglycerol synthase (n-C14:0) (EC 2.7.8.5), encoded by ABNIH16_RS22145. MetaNetX MNXR69693.
- H2O + Phosphatidylglycerophosphate (ditetradecanoyl, n-C14:0) -> Phosphatidylglycerol (ditetradecanoyl, n-C14:0) + phosphate in the cytosol. phosphatidylglycerol phosphate phosphatase (n-C14:0) (EC 3.1.3.27), encoded by ABNIH16_RS29215. MetaNetX MNXR94243.
- 2 Phosphatidylglycerol (ditetradecanoyl, n-C14:0) <-> cardiolipin (tetratetradecanoyl, n-C14:0) + Glycerol in the cytosol. myristoyl-cardiolipin synthase (EC 2.7.8.-), encoded by ABNIH16_RS33205 or ABNIH16_RS36355. MetaNetX MNXR94338.
- 2 Phosphatidylglycerol (dihexadecanoyl, n-C16:0) <-> cardiolipin (tetrahexadecanoyl, n-C16:0) + Glycerol in the cytosol. palmitoyl-cardiolipin synthase (EC 2.7.8.-), encoded by ABNIH16_RS33205 or ABNIH16_RS36355. MetaNetX MNXR80553.
- 2 Phosphatidylglycerol (dioctadecanoyl, n-C18:0) <-> cardiolipin (tetraoctadecanoyl, n-C18:0) + Glycerol in the cytosol. stearoyl-cardiolipin synthase (EC 2.7.8.-), encoded by ABNIH16_RS36355 or ABNIH16_RS33205. MetaNetX MNXR80555.
- 2 Phosphatidylglycerol (12-methyl-tetradecanoyl, anteiso-C15) <-> cardiolipin (12-methyl-tetradecanoyl, anteiso-C15) + Glycerol in the cytosol. anteisopentadecanoyl-cardiolipin synthase (EC 2.7.8.-), encoded by ABNIH16_RS33205 or ABNIH16_RS36355. MetaNetX MNXR80560.
- 2 Phosphatidylglycerol (14-methyl-hexadecanoyl, anteiso-C17) <-> cardiolipin (14-methyl-hexadecanoyl, anteiso-C17) + Glycerol in the cytosol. anteisoheptadecanoyl-cardiolipin synthase (EC 2.7.8.-), encoded by ABNIH16_RS33205 or ABNIH16_RS36355. MetaNetX MNXR80557.
- 2 Phosphatidylglycerol (12-methyltridecanoyl, iso-C14) <-> cardiolipin (12-methyl-tridecanoyl, iso-C14) + Glycerol in the cytosol. isotetradecanoyl-cardiolipin synthase (EC 2.7.8.-), encoded by ABNIH16_RS36355 or ABNIH16_RS33205. MetaNetX MNXR80558.
- 2 Phosphatidylglycerol (13-methyltetradecanoyl, iso-C15) <-> cardiolipin (13-methyl-tetradecanoyl, iso-C15) + Glycerol in the cytosol. isopentadecanoyl-cardiolipin synthase (EC 2.7.8.-), encoded by ABNIH16_RS36355 or ABNIH16_RS33205. MetaNetX MNXR80559.
- 2 Phosphatidylglycerol (14-methylpentadecanoyl, iso-C16) <-> cardiolipin (14-methyl-pentadecanoyl, iso-C16) + Glycerol in the cytosol. isohexadecanoyl-cardiolipin synthase (EC 2.7.8.-), encoded by ABNIH16_RS36355 or ABNIH16_RS33205. MetaNetX MNXR80561.
- 2 Phosphatidylglycerol (15-methyl-hexadecanoyl, iso-C17) <-> cardiolipin (15-methyl-hexadecanoyl, iso-C17) + Glycerol in the cytosol. isoheptadecanoyl-cardiolipin synthase (EC 2.7.8.-), encoded by ABNIH16_RS36355 or ABNIH16_RS33205. MetaNetX MNXR80556.
- ATP + Glycerol -> ADP + Glycerol 3-phosphate + H+ in the cytosol. Glycerol Kinase (EC 2.7.1.30), encoded by ABNIH16_RS31780. Rhea 21647; KEGG R00847; MetaNetX MNXR100348.
- Dodecanoyl-ACP (n-C12:0ACP) + Glycerol 3-phosphate -> 1-acyl-sn-glycerol 3-phosphate(2-) + acyl carrier protein in the cytosol. glycerol-3-phosphate acyltransferase (C12:0) (EC 2.3.1.15), encoded by ABNIH16_RS21470. MetaNetX MNXR55513.
- 1-acyl-sn-glycerol 3-phosphate(2-) + Dodecanoyl-ACP (n-C12:0ACP) -> acyl carrier protein + 1,2-didodecanoyl-sn-glycerol 3-phosphate in the cytosol. 1-tetradecanoyl-sn-glycerol 3-phosphate O-acyltransferase (n-C12:0) (EC 2.3.1.51), encoded by ABNIH16_RS32065 or ABNIH16_RS36360. MetaNetX MNXR68311.
- CTP + H+ + 1,2-didodecanoyl-sn-glycerol 3-phosphate -> CDP-1,2-didodecanoylglycerol + Diphosphate in the cytosol. CDP-diacylglycerol synthetase (n-C12:0) (EC 2.7.7.41), encoded by ABNIH16_RS29365. MetaNetX MNXR68647.
- CDP-1,2-didodecanoylglycerol + Glycerol 3-phosphate -> CMP + H+ + Phosphatidylglycerophosphate (didodecanoyl, n-C12:0) in the cytosol. Phosphatidylglycerol synthase (n-C12:0) (EC 2.7.8.5), encoded by ABNIH16_RS22145. MetaNetX MNXR69692.
- H2O + Phosphatidylglycerophosphate (didodecanoyl, n-C12:0) -> Phosphatidylglycerol (didodecanoyl, n-C12:0) + phosphate in the cytosol. phosphatidylglycerol phosphate phosphatase (n-C14:0) (EC 3.1.3.27), encoded by ABNIH16_RS29215. MetaNetX MNXR69680.
- CDP-1,2-didodecanoylglycerol + L-serine -> CMP + H+ + phosphatidylserine (didodecanoyl, n-C12:0) in the cytosol. Phosphatidylserine syntase (n-C12:0) (EC 2.7.8.8), encoded by ABNIH16_RS21090. MetaNetX MNXR69812.
- H+ + phosphatidylserine (didodecanoyl, n-C12:0) -> CO2 + phosphatidylethanolamine (didodecanoyl, n-C12:0) in the cytosol. Phosphatidylserine decarboxylase (n-C12:0) (EC 4.1.1.65), encoded by ABNIH16_RS29155. MetaNetX MNXR84034.
- 1-acyl-sn-glycerol 3-phosphate(2-) + H2O -> laurate + Glycerol 3-phosphate + H+ in the cytosol. Lysophospholipase L1 (2-acylglycerophosphotidate, n-C12:0) (EC 3.1.1.5), encoded by ABNIH16_RS30475 or ABNIH16_RS32905 or ABNIH16_RS37120 or ABNIH16_RS25065. MetaNetX MNXR3269.
- Glycerol 3-phosphate + Myristoyl-ACP (n-C14:0ACP) -> 1-tetradecanoyl-sn-glycerol 3-phosphate + acyl carrier protein in the cytosol. glycerol-3-phosphate acyltransferase (C14:0) (EC 2.3.1.15), encoded by ABNIH16_RS21470. MetaNetX MNXR69065.
- 1-tetradecanoyl-sn-glycerol 3-phosphate + Myristoyl-ACP (n-C14:0ACP) -> acyl carrier protein + 1,2-ditetradecanoyl-sn-glycerol 3-phosphate in the cytosol. 1-tetradecanoyl-sn-glycerol 3-phosphate O-acyltransferase (n-C14:0) (EC 2.3.1.51), encoded by ABNIH16_RS36360 or ABNIH16_RS32065. MetaNetX MNXR81582.
- 1-tetradecanoyl-sn-glycerol 3-phosphate + H2O -> Glycerol 3-phosphate + H+ + tetradecanoate (n-C14:0) in the cytosol. Lysophospholipase L1 (2-acylglycerophosphotidate, n-C14:0) (EC 3.1.1.5), encoded by ABNIH16_RS25065 or ABNIH16_RS37120 or ABNIH16_RS32905 or ABNIH16_RS30475. MetaNetX MNXR3270.
- Glycerol 3-phosphate + cis-tetradec-7-enoyl-[acyl-carrier protein] (n-C14:1) -> 1-tetradec-7-enoyl-sn-glycerol 3-phosphate + acyl carrier protein in the cytosol. glycerol-3-phosphate acyltransferase (C14:1) (EC 2.3.1.15), encoded by ABNIH16_RS21470. MetaNetX MNXR69066.
- 1-tetradec-7-enoyl-sn-glycerol 3-phosphate + cis-tetradec-7-enoyl-[acyl-carrier protein] (n-C14:1) -> acyl carrier protein + 1,2-ditetradec-7-enoyl-sn-glycerol 3-phosphate in the cytosol. 1-tetradec-7-enoyl-sn-glycerol 3-phosphate O-acyltransferase (n-C14:1) (EC 2.3.1.51), encoded by ABNIH16_RS32065 or ABNIH16_RS36360. MetaNetX MNXR68313.
- CTP + H+ + 1,2-ditetradec-7-enoyl-sn-glycerol 3-phosphate -> CDP-1,2-ditetradec-7-enoylglycerol + Diphosphate in the cytosol. CDP-diacylglycerol synthetase (n-C14:1) (EC 2.7.7.41), encoded by ABNIH16_RS29365. MetaNetX MNXR68649.
- CDP-1,2-ditetradec-7-enoylglycerol + Glycerol 3-phosphate -> CMP + H+ + Phosphatidylglycerophosphate (ditetradec-7-enoyl, n-C14:1) in the cytosol. Phosphatidylglycerol synthase (n-C14:1) (EC 2.7.8.5), encoded by ABNIH16_RS22145. MetaNetX MNXR69694.
- H2O + Phosphatidylglycerophosphate (ditetradec-7-enoyl, n-C14:1) -> Phosphatidylglycerol (ditetradec-7-enoyl, n-C14:1) + phosphate in the cytosol. phosphatidylglycerol phosphate phosphatase (n-C14:1) (EC 3.1.3.27), encoded by ABNIH16_RS29215. MetaNetX MNXR94244.
- CDP-1,2-ditetradec-7-enoylglycerol + L-serine -> CMP + H+ + phosphatidylserine (ditetradec-7-enoyl, n-C14:1) in the cytosol. Phosphatidylserine syntase (n-C14:1) (EC 2.7.8.8), encoded by ABNIH16_RS21090. MetaNetX MNXR69814.
- H+ + phosphatidylserine (ditetradec-7-enoyl, n-C14:1) -> CO2 + phosphatidylethanolamine (ditetradec-7-enoyl, n-C14:1) in the cytosol. Phosphatidylserine decarboxylase (n-C14:1) (EC 4.1.1.65), encoded by ABNIH16_RS29155. MetaNetX MNXR94266.
- 1-tetradec-7-enoyl-sn-glycerol 3-phosphate + H2O -> Glycerol 3-phosphate + H+ + tetradecenoate (n-C14:1) in the cytosol. Lysophospholipase L1 (2-acylglycerophosphotidate, n-C14:1) (EC 3.1.1.5), encoded by ABNIH16_RS37120 or ABNIH16_RS32905 or ABNIH16_RS30475 or ABNIH16_RS25065. MetaNetX MNXR69333.
- Glycerol 3-phosphate + Palmitoyl-ACP (n-C16:0ACP) -> 1-hexadecanoyl-sn-glycerol 3-phosphate + acyl carrier protein in the cytosol. glycerol-3-phosphate acyltransferase (C16:0) (EC 2.3.1.15), encoded by ABNIH16_RS21470. MetaNetX MNXR69067.
- 1-hexadecanoyl-sn-glycerol 3-phosphate + Palmitoyl-CoA (n-C16:0CoA) -> CoA + 1,2-dihexadecanoyl-sn-glycerol 3-phosphate in the cytosol. palmitoyl-1-acylglycerol-3-phosphate O-acyltransferase (EC 2.3.1.51), encoded by ABNIH16_RS36360 or ABNIH16_RS32065. MetaNetX MNXR94332.
- CTP + H+ + 1,2-dihexadecanoyl-sn-glycerol 3-phosphate -> CDP-1,2-dihexadecanoylglycerol + Diphosphate in the cytosol. CDP-diacylglycerol synthetase (n-C16:0) (EC 2.7.7.41), encoded by ABNIH16_RS29365. MetaNetX MNXR82153.
- CDP-1,2-dihexadecanoylglycerol + Glycerol 3-phosphate -> CMP + H+ + Phosphatidylglycerophosphate (dihexadecanoyl, n-C16:0) in the cytosol. Phosphatidylglycerol synthase (n-C16:0) (EC 2.7.8.5), encoded by ABNIH16_RS22145. MetaNetX MNXR69695.
- H2O + Phosphatidylglycerophosphate (dihexadecanoyl, n-C16:0) -> Phosphatidylglycerol (dihexadecanoyl, n-C16:0) + phosphate in the cytosol. phosphatidylglycerol phosphate phosphatase (n-C16:0) (EC 3.1.3.27), encoded by ABNIH16_RS29215. MetaNetX MNXR69683.
- CDP-1,2-dihexadecanoylglycerol + L-serine -> CMP + H+ + phosphatidylserine (dihexadecanoyl, n-C16:0) in the cytosol. Phosphatidylserine syntase (n-C16:0) (EC 2.7.8.8), encoded by ABNIH16_RS21090. MetaNetX MNXR69815.
- H+ + phosphatidylserine (dihexadecanoyl, n-C16:0) -> CO2 + phosphatidylethanolamine (dihexadecanoyl, n-C16:0) in the cytosol. Phosphatidylserine decarboxylase (n-C16:0) (EC 4.1.1.65), encoded by ABNIH16_RS29155. MetaNetX MNXR69804.
- 1-hexadecanoyl-sn-glycerol 3-phosphate + Palmitoyl-ACP (n-C16:0ACP) -> acyl carrier protein + 1,2-dihexadecanoyl-sn-glycerol 3-phosphate in the cytosol. 1-hexadecanoyl-sn-glycerol 3-phosphate O-acyltransferase (n-C16:0) (EC 2.3.1.51), encoded by ABNIH16_RS32065 or ABNIH16_RS36360. MetaNetX MNXR81583.
- 1-hexadecanoyl-sn-glycerol 3-phosphate + H2O -> Glycerol 3-phosphate + H+ + Hexadecanoate (n-C16:0) in the cytosol. Lysophospholipase L1 (2-acylglycerophosphotidate, n-C16:0) (EC 3.1.1.5), encoded by ABNIH16_RS30475 or ABNIH16_RS32905 or ABNIH16_RS37120 or ABNIH16_RS25065. MetaNetX MNXR69334.
- Glycerol 3-phosphate + cis-hexadec-9-enoyl-[acyl-carrier protein] (n-C16:1) -> 1-hexadec-9-enoyl-sn-glycerol 3-phosphate + acyl carrier protein in the cytosol. glycerol-3-phosphate acyltransferase (C16:1) (EC 2.3.1.15), encoded by ABNIH16_RS21470. MetaNetX MNXR82925.
- 1-hexadec-9-enoyl-sn-glycerol 3-phosphate + cis-hexadec-9-enoyl-[acyl-carrier protein] (n-C16:1) -> acyl carrier protein + 1,2-dihexadec-9-enoyl-sn-glycerol 3-phosphate in the cytosol. 1-hexadec-7-enoyl-sn-glycerol 3-phosphate O-acyltransferase (n-C16:1) (EC 2.3.1.51), encoded by ABNIH16_RS36360 or ABNIH16_RS32065. MetaNetX MNXR81585.
- CTP + H+ + 1,2-dihexadec-9-enoyl-sn-glycerol 3-phosphate -> CDP-1,2-dihexadec-9-enoylglycerol + Diphosphate in the cytosol. CDP-diacylglycerol synthetase (n-C16:1) (EC 2.7.7.41), encoded by ABNIH16_RS29365. MetaNetX MNXR68652.
- CDP-1,2-dihexadec-9-enoylglycerol + Glycerol 3-phosphate -> CMP + H+ + Phosphatidylglycerophosphate (dihexadec-9-enoyl, n-C16:1) in the cytosol. Phosphatidylglycerol synthase (n-C16:1) (EC 2.7.8.5), encoded by ABNIH16_RS22145. MetaNetX MNXR69697.
- H2O + Phosphatidylglycerophosphate (dihexadec-9-enoyl, n-C16:1) -> Phosphatidylglycerol (dihexadec-9-enoyl, n-C16:1) + phosphate in the cytosol. phosphatidylglycerol phosphate phosphatase (n-C16:1) (EC 3.1.3.27), encoded by ABNIH16_RS29215. MetaNetX MNXR69685.
- CDP-1,2-dihexadec-9-enoylglycerol + L-serine -> CMP + H+ + phosphatidylserine (dihexadec-9-enoyl, n-C16:1) in the cytosol. Phosphatidylserine syntase (n-C16:1) (EC 2.7.8.8), encoded by ABNIH16_RS21090. MetaNetX MNXR69816.
- H+ + phosphatidylserine (dihexadec-9-enoyl, n-C16:1) -> CO2 + phosphatidylethanolamine (dihexadec-9enoyl, n-C16:1) in the cytosol. Phosphatidylserine decarboxylase (n-C16:1) (EC 4.1.1.65), encoded by ABNIH16_RS29155. MetaNetX MNXR84036.
- 1-hexadec-9-enoyl-sn-glycerol 3-phosphate + H2O -> Glycerol 3-phosphate + H+ + Hexadecenoate (n-C16:1) in the cytosol. Lysophospholipase L1 (2-acylglycerophosphotidate, n-C16:1) (EC 3.1.1.5), encoded by ABNIH16_RS30475 or ABNIH16_RS32905 or ABNIH16_RS37120 or ABNIH16_RS25065. MetaNetX MNXR80380.
- Glycerol 3-phosphate + Octadecanoyl-ACP (n-C18:0ACP) -> 1-octadecanoyl-sn-glycerol 3-phosphate + acyl carrier protein in the cytosol. glycerol-3-phosphate acyltransferase (C18:0) (EC 2.3.1.15), encoded by ABNIH16_RS21470. MetaNetX MNXR82926.
- 1-octadecanoyl-sn-glycerol 3-phosphate + Stearoyl-CoA (n-C18:0CoA) -> CoA + 1,2-dioctadecanoyl-sn-glycerol 3-phosphate in the cytosol. stearoyl-1-acylglycerol-3-phosphate O-acyltransferase (EC 2.3.1.51), encoded by ABNIH16_RS32065 or ABNIH16_RS36360. MetaNetX MNXR94334.
- CTP + H+ + 1,2-dioctadecanoyl-sn-glycerol 3-phosphate -> CDP-1,2-dioctadecanoylglycerol + Diphosphate in the cytosol. CDP-diacylglycerol synthetase (n-C18:0) (EC 2.7.7.41), encoded by ABNIH16_RS29365. MetaNetX MNXR82154.
- CDP-1,2-dioctadecanoylglycerol + Glycerol 3-phosphate -> CMP + H+ + Phosphatidylglycerophosphate (dioctadecanoyl, n-C18:0) in the cytosol. Phosphatidylglycerol synthase (n-C18:0) (EC 2.7.8.5), encoded by ABNIH16_RS22145. MetaNetX MNXR69698.
- H2O + Phosphatidylglycerophosphate (dioctadecanoyl, n-C18:0) -> Phosphatidylglycerol (dioctadecanoyl, n-C18:0) + phosphate in the cytosol. phosphatidylglycerol phosphate phosphatase (n-C18:0) (EC 3.1.3.27), encoded by ABNIH16_RS29215. MetaNetX MNXR69686.
- CDP-1,2-dioctadecanoylglycerol + L-serine -> CMP + H+ + phosphatidylserine (dioctadecanoyl, n-C18:0) in the cytosol. Phosphatidylserine syntase (n-C18:0) (EC 2.7.8.8), encoded by ABNIH16_RS21090. MetaNetX MNXR69817.
- H+ + phosphatidylserine (dioctadecanoyl, n-C18:0) -> CO2 + phosphatidylethanolamine (dioctadecanoyl, n-C18:0) in the cytosol. Phosphatidylserine decarboxylase (n-C18:0) (EC 4.1.1.65), encoded by ABNIH16_RS29155. MetaNetX MNXR69806.
- 1-octadecanoyl-sn-glycerol 3-phosphate + Octadecanoyl-ACP (n-C18:0ACP) -> acyl carrier protein + 1,2-dioctadecanoyl-sn-glycerol 3-phosphate in the cytosol. 1-octadecanoyl-sn-glycerol 3-phosphate O-acyltransferase (n-C18:0) (EC 2.3.1.51), encoded by ABNIH16_RS32065 or ABNIH16_RS36360. MetaNetX MNXR81586.
- 1-octadecanoyl-sn-glycerol 3-phosphate + H2O -> Glycerol 3-phosphate + H+ + octadecanoate (n-C18:0) in the cytosol. Lysophospholipase L1 (2-acylglycerophosphotidate, n-C18:0) (EC 3.1.1.5), encoded by ABNIH16_RS37120 or ABNIH16_RS32905 or ABNIH16_RS30475 or ABNIH16_RS25065. MetaNetX MNXR69336.
- Glycerol 3-phosphate + cis-octadec-11-enoyl-[acyl-carrier protein] (n-C18:1) -> 1-octadec-11-enoyl-sn-glycerol 3-phosphate + acyl carrier protein in the cytosol. glycerol-3-phosphate acyltransferase (C18:1) (EC 2.3.1.15), encoded by ABNIH16_RS21470. MetaNetX MNXR82928.
- 1-octadec-11-enoyl-sn-glycerol 3-phosphate + cis-octadec-11-enoyl-[acyl-carrier protein] (n-C18:1) -> acyl carrier protein + 1,2-dioctadec-11-enoyl-sn-glycerol 3-phosphate in the cytosol. 1-octadec-7-enoyl-sn-glycerol 3-phosphate O-acyltransferase (n-C18:1) (EC 2.3.1.51), encoded by ABNIH16_RS36360 or ABNIH16_RS32065. MetaNetX MNXR81588.
- CTP + H+ + 1,2-dioctadec-11-enoyl-sn-glycerol 3-phosphate -> CDP-1,2-dioctadec-11-enoylglycerol + Diphosphate in the cytosol. CDP-diacylglycerol synthetase (n-C18:1) (EC 2.7.7.41), encoded by ABNIH16_RS29365. MetaNetX MNXR68654.
- CDP-1,2-dioctadec-11-enoylglycerol + Glycerol 3-phosphate -> CMP + H+ + Phosphatidylglycerophosphate (dioctadec-11-enoyl, n-C18:1) in the cytosol. Phosphatidylglycerol synthase (n-C18:1) (EC 2.7.8.5), encoded by ABNIH16_RS22145. MetaNetX MNXR69699.
- H2O + Phosphatidylglycerophosphate (dioctadec-11-enoyl, n-C18:1) -> Phosphatidylglycerol (dioctadec-11-enoyl, n-C18:1) + phosphate in the cytosol. phosphatidylglycerol phosphate phosphatase (n-C18:1) (EC 3.1.3.27), encoded by ABNIH16_RS29215. MetaNetX MNXR69687.
- CDP-1,2-dioctadec-11-enoylglycerol + L-serine -> CMP + H+ + phosphatidylserine (dioctadec-11-enoyl, n-C18:1) in the cytosol. Phosphatidylserine syntase (n-C18:1) (EC 2.7.8.8), encoded by ABNIH16_RS21090. MetaNetX MNXR69818.
- H+ + phosphatidylserine (dioctadec-11-enoyl, n-C18:1) -> CO2 + phosphatidylethanolamine (dioctadec-11-enoyl, n-C18:1) in the cytosol. Phosphatidylserine decarboxylase (n-C18:1) (EC 4.1.1.65), encoded by ABNIH16_RS29155. MetaNetX MNXR69807.
- 1-octadec-11-enoyl-sn-glycerol 3-phosphate + H2O -> Glycerol 3-phosphate + H+ + octadecenoate (n-C18:1) in the cytosol. Lysophospholipase L1 (2-acylglycerophosphotidate, n-C18:1) (EC 3.1.1.5), encoded by ABNIH16_RS30475 or ABNIH16_RS37120 or ABNIH16_RS32905 or ABNIH16_RS25065. MetaNetX MNXR69337.
- fa4coa,Anteiso-C15:0 CoA Anteisopentadecanoyl-CoA + Glycerol 3-phosphate + H+ -> 1-anteisopentadecanoyl-sn-glycerol 3-phosphate (12-methyl-tetradecanoyl, anteiso-C15) + CoA in the cytosol. anteisopentadecanoyl-glycerol-3-phosphate O-acyltransferase (EC 2.3.1.15), encoded by ABNIH16_RS21470. MetaNetX MNXR28666.
- 1-anteisopentadecanoyl-sn-glycerol 3-phosphate (12-methyl-tetradecanoyl, anteiso-C15) + fa4coa,Anteiso-C15:0 CoA Anteisopentadecanoyl-CoA -> CoA + H+ + 1,2-dianteisopentadecanoyl-sn-glycerol 3-phosphate (12-methyl-tetradecanoyl, anteiso-C15) in the cytosol. anteisopentadecanoyl-1-acylglycerol-3-phosphate O-acyltransferase (EC 2.3.1.51), encoded by ABNIH16_RS32065 or ABNIH16_RS36360. MetaNetX MNXR28675.
- CTP + H+ + 1,2-dianteisopentadecanoyl-sn-glycerol 3-phosphate (12-methyl-tetradecanoyl, anteiso-C15) -> CDP-1,2-dianteisopentadecanoylglycerol (12-methyl-tetradecanoyl, anteiso-C15) + Diphosphate in the cytosol. anteisopentadecanoyl-phosphatidate cytidylyltransferase (EC 2.7.7.41), encoded by ABNIH16_RS29365. MetaNetX MNXR80505.
- CDP-1,2-dianteisopentadecanoylglycerol (12-methyl-tetradecanoyl, anteiso-C15) + Glycerol 3-phosphate -> CMP + H+ + Phosphatidylglycerophosphate (12-methyl-tetradecanoyl, anteiso-C15) in the cytosol. anteisopentadecanoyl-CDPdiacylglycerolsn-glycerol-3-phosphate 3-phosphatidyltransferase (EC 2.7.8.5), encoded by ABNIH16_RS22145. MetaNetX MNXR28720.
- H2O + Phosphatidylglycerophosphate (12-methyl-tetradecanoyl, anteiso-C15) -> Phosphatidylglycerol (12-methyl-tetradecanoyl, anteiso-C15) + phosphate in the cytosol. anteisopentadecanoyl-Phosphatidylglycerophosphate phosphohydrolase (EC 3.1.3.27), encoded by ABNIH16_RS29215. MetaNetX MNXR28726.
- CDP-1,2-dianteisopentadecanoylglycerol (12-methyl-tetradecanoyl, anteiso-C15) + L-serine -> CMP + H+ + Phosphatidylserine (12-methyl-tetradecanoyl, anteiso-C15) in the cytosol. anteisopentadecanoyl-CDPdiacylglycerol-serine O-phosphatidyltransferase (EC 2.7.8.8), encoded by ABNIH16_RS21090. MetaNetX MNXR28687.
- H+ + Phosphatidylserine (12-methyl-tetradecanoyl, anteiso-C15) -> CO2 + Phosphatidylethanolamine (12-methyl-tetradecanoyl, anteiso-C15) in the cytosol. anteisopentadecanoyl-phosphatidylserine decarboxylase (EC 4.1.1.65), encoded by ABNIH16_RS29155. MetaNetX MNXR28693.
- fa12coa,Anteiso-C17:0 CoA Anteisoheptadecanoyl-CoA + Glycerol 3-phosphate -> 1-anteisoheptadecanoyl-sn-glycerol 3-phosphate (14-methyl-hexadecanoyl, anteiso-C17) + CoA in the cytosol. anteisoheptadecanoyl-glycerol-3-phosphate O-acyltransferase (EC 2.3.1.15), encoded by ABNIH16_RS21470. MetaNetX MNXR28663.
- 1-anteisoheptadecanoyl-sn-glycerol 3-phosphate (14-methyl-hexadecanoyl, anteiso-C17) + fa12coa,Anteiso-C17:0 CoA Anteisoheptadecanoyl-CoA -> CoA + 1,2-dianteisoheptadecanoyl-sn-glycerol 3-phosphate (14-methyl-hexadecanoyl, anteiso-C17) in the cytosol. anteisoheptadecanoyl-1-acylglycerol-3-phosphate O-acyltransferase (EC 2.3.1.51), encoded by ABNIH16_RS32065 or ABNIH16_RS36360. MetaNetX MNXR28671.
- CTP + H+ + 1,2-dianteisoheptadecanoyl-sn-glycerol 3-phosphate (14-methyl-hexadecanoyl, anteiso-C17) -> CDP-1,2-dianteisoheptadecanoylglycerol (14-methyl-hexadecanoyl, anteiso-C17) + Diphosphate in the cytosol. anteisoheptadecanoyl-phosphatidate cytidylyltransferase (EC 2.7.7.41), encoded by ABNIH16_RS29365. MetaNetX MNXR80502.
- CDP-1,2-dianteisoheptadecanoylglycerol (14-methyl-hexadecanoyl, anteiso-C17) + Glycerol 3-phosphate -> CMP + H+ + Phosphatidylglycerophosphate (14-methyl-hexadecanoyl, anteiso-C17) in the cytosol. anteisoheptadecanoyl-CDPdiacylglycerolsn-glycerol-3-phosphate 3-phosphatidyltransferase (EC 2.7.8.5), encoded by ABNIH16_RS22145. MetaNetX MNXR28717.
- H2O + Phosphatidylglycerophosphate (14-methyl-hexadecanoyl, anteiso-C17) -> Phosphatidylglycerol (14-methyl-hexadecanoyl, anteiso-C17) + phosphate in the cytosol. anteisoheptadecanoyl-Phosphatidylglycerophosphate phosphohydrolase (EC 3.1.3.27), encoded by ABNIH16_RS29215. MetaNetX MNXR28723.
- CDP-1,2-dianteisoheptadecanoylglycerol (14-methyl-hexadecanoyl, anteiso-C17) + L-serine -> CMP + H+ + Phosphatidylserine (14-methyl-hexadecanoyl, anteiso-C17) in the cytosol. anteisoheptadecanoyl-CDPdiacylglycerol-serine O-phosphatidyltransferase (EC 2.7.8.8), encoded by ABNIH16_RS21090. MetaNetX MNXR28684.
- H+ + Phosphatidylserine (14-methyl-hexadecanoyl, anteiso-C17) -> CO2 + Phosphatidylethanolamine (14-methyl-hexadecanoyl, anteiso-C17) in the cytosol. anteisoheptadecanoyl-phosphatidylserine decarboxylase (EC 4.1.1.65), encoded by ABNIH16_RS29155. MetaNetX MNXR28690.
- Glycerol 3-phosphate + H+ + fa1coa,Iso-C14:0 CoA Isotetradecanoyl-CoA -> 1-isotetradecanoyl-sn-glycerol 3-phosphate (12-methyl-tridecanoyl, iso-C14) + CoA in the cytosol. isotetradecanoyl-glycerol-3-phosphate O-acyltransferase (EC 2.3.1.15), encoded by ABNIH16_RS21470. MetaNetX MNXR28664.
- 1-isotetradecanoyl-sn-glycerol 3-phosphate (12-methyl-tridecanoyl, iso-C14) + fa1coa,Iso-C14:0 CoA Isotetradecanoyl-CoA -> CoA + H+ + 1,2-diisotetradecanoyl-sn-glycerol 3-phosphate (12-methyl-tridecanoyl, iso-C14) in the cytosol. isotetradecanoyl-1-acylglycerol-3-phosphate O-acyltransferase (EC 2.3.1.51), encoded by ABNIH16_RS32065 or ABNIH16_RS36360. MetaNetX MNXR28673.